AGORA2 Campylobacter jejuni subsp jejuni 140 16: genome-scale metabolic model of Campylobacter jejuni subsp jejuni 140 16 (version 2.01)
AGORA2 reconstructs the metabolism of human-associated microbes: drafts from KBase/ModelSEED refined with the DEMETER pipeline (Heinken et al. 2023, PMID 36658342).

The model has 1341 reactions, 1359 metabolites and 696 genes. Metabolites by compartment: cytosol 1145, extracellular space 107, periplasm 107.

Subsystems (reactions, genes):
- Transport, periplasmatic: 203, 0
- Glycerophospholipid metabolism: 135, 31
- Exchange/demand reaction: 123, 107
- Fatty acid synthesis: 99, 7
- Nucleotide interconversion: 57, 32
- Lipopolysaccharide biosynthesis: 30, 20
- Folate metabolism: 29, 23
- Arginine and proline metabolism: 27, 30
- Cell wall biosynthesis: 25, 31
- Xenobiotics metabolism: 25, 17
- Valine, leucine, and isoleucine metabolism: 23, 15
- Citric acid cycle: 19, 20
- Ubiquinone and other terpenoid-quinone biosynthesis: 19, 8
- Glycolysis/gluconeogenesis: 18, 20
- Peptide metabolism: 18, 3
- Reactions with no subsystem: 18, 6
- Biotin metabolism: 17, 7
- Methionine and cysteine metabolism: 17, 20
- Lysine metabolism: 15, 21
- Glycine, serine, alanine, and threonine metabolism: 15, 19
- Terpenoid backbone biosynthesis: 15, 10
- Vitamin B6 metabolism: 14, 13
- Histidine metabolism: 14, 12
- Pyruvate metabolism: 13, 16
- Tryptophan metabolism: 13, 17
- Flavonoid, isoflavonoid, and polyphenol metabolism: 13, 9
- CoA synthesis: 12, 11
- Pyrimidine synthesis: 12, 13
- NAD metabolism: 12, 11
- Purine catabolism: 11, 7
- Miscellaneous: 11, 14
- Vitamin B12 metabolism: 11, 2
- Aminosugar metabolism: 11, 20
- Purine synthesis: 11, 15
- Vitamin B2 metabolism: 11, 11
- Phenylalanine metabolism: 11, 14
- Thiamine metabolism: 10, 14
- Glutamate metabolism: 10, 12
- Pyrimidine catabolism: 9, 7
- Propanoate metabolism: 9, 14
- Pentose phosphate pathway: 9, 12
- Alanine and aspartate metabolism: 9, 12
- Urea cycle: 8, 8
- Heme synthesis: 8, 9
- Tyrosine metabolism: 7, 12
- Glutathione metabolism: 7, 5
- Beta-alanine metabolism: 6, 8
- Pentose and glucuronate interconversions: 6, 7
- Sulfur metabolism: 6, 8
- Nucleotide sugar metabolism: 6, 8
- Fructose and mannose metabolism: 6, 9
- Drug metabolism: 5, 2
- Glyoxylate and dicarboxylate metabolism: 5, 6
- Inositol phosphate metabolism: 5, 6
- N-glycan degradation: 4, 4
- Atrazine degradation: 4, 3
- Phenylpropanoid biosynthesis: 4, 2
- O-glycan degradation: 4, 1
- Vitamin A metabolism: 4, 5
- Unassigned: 4, 3
- Zeatin biosynthesis: 3, 3
- Galactose metabolism: 3, 10
- Tetrahydrobiopterin metabolism: 3, 3
- Cholesterol metabolism: 3, 2
- Methane metabolism: 3, 2
- Others: 3, 4
- ROS detoxification: 3, 9
- Benzoate degradation: 2, 3
- Aminobenzoate degradation: 2, 2
- Fatty acid oxidation: 2, 5
- Nucleotide salvage pathway: 2, 4
- Squalene and cholesterol synthesis: 2, 3
- Bile acid metabolism: 2, 0
- tRNA Charging: 2, 3
- Geraniol degradation: 2, 3
- Taurine and hypotaurine metabolism: 2, 4
- Histone phosphorylation: 2, 4
- Limonene and pinene degradation: 2, 2
- Selenoamino acid metabolism: 2, 2
- Ascorbate and aldarate metabolism: 1, 2
- Butanoate metabolism: 1, 1
- Plant polysaccharide degradation: 1, 1
- Steroid metabolism: 1, 1
- Transport, extracellular: 1, 0
- C5-branched dibasic acid metabolism: 1, 2
- Toluene degradation: 1, 1
- Naphthalene degradation: 1, 1
- Cyanoamino acid metabolism: 1, 2
- Oxidative phosphorylation: 1, 2
- Carbon fixation in photosynthetic organisms: 1, 1
- Starch and sucrose metabolism: 1, 3
- Isoquinoline alkaloid biosynthesis: 1, 1
- Bile acid synthesis: 1, 2